# Metabolic pathways - Sphingomonas rhizophila (part 1 of 6)
KEGG pathway srhi01100
Organism: Sphingomonas rhizophila (Prokaryotes > Bacteria > Alphaproteobacteria > Sphingomonas)
Projected from a reference pathway through KEGG orthologs, so not all of it need apply to this organism.
Class: Pathway map

Fatty acid biosynthesis, elongation (module M00083, complete in this genome):
(1) Acetyl-[acyl-carrier protein] + Malonyl-[acyl-carrier protein] <=> Acetoacetyl-[acp]. Acetyl-[acyl-carrier protein] + Malonyl-[acyl-carrier protein] <=> Acetoacetyl-[acp] + CO2 + Acyl-carrier protein (R04355, EC 2.3.1.179). Catalysed by 3-oxoacyl-[acyl-carrier-protein] synthase II: fabF (H9L12_06670).
(2) Acetoacetyl-[acp] <=> (3R)-3-Hydroxybutanoyl-[acyl-carrier protein]. (3R)-3-Hydroxybutanoyl-[acyl-carrier protein] + NADP+ <=> Acetoacetyl-[acp] + NADPH + H+ (R04533, EC 1.1.1.100). Catalysed by 3-oxoacyl-[acyl-carrier protein] reductase: fabG (H9L12_07120).
(3) (3R)-3-Hydroxybutanoyl-[acyl-carrier protein] <=> But-2-enoyl-[acyl-carrier protein]. (3R)-3-Hydroxybutanoyl-[acyl-carrier protein] <=> But-2-enoyl-[acyl-carrier protein] + H2O (R04428, EC 4.2.1.59). Catalysed by 3-hydroxyacyl-[acyl-carrier-protein] dehydratase: fabZ (H9L12_05105).
(4) But-2-enoyl-[acyl-carrier protein] <=> Butyryl-[acp]. Butyryl-[acp] + NAD+ <=> But-2-enoyl-[acyl-carrier protein] + NADH + H+ (R04429, EC 1.3.1.9). Catalysed by enoyl-[acyl-carrier protein] reductase I: fabI (H9L12_00635); enoyl-[acyl-carrier protein] reductase II: H9L12_09530. Alternatively: Butyryl-[acp] + NADP+ <=> But-2-enoyl-[acyl-carrier protein] + NADPH + H+ (R04430, EC 1.3.1.10). Catalysed by enoyl-[acyl-carrier protein] reductase I: fabI.
(5) Butyryl-[acp] + Malonyl-[acyl-carrier protein] <=> 3-Oxohexanoyl-[acp]. Butyryl-[acp] + Malonyl-[acyl-carrier protein] <=> 3-Oxohexanoyl-[acp] + CO2 + Acyl-carrier protein (R04952, EC 2.3.1.179). Catalysed by 3-oxoacyl-[acyl-carrier-protein] synthase II: fabF.
(6) 3-Oxohexanoyl-[acp] <=> (3R)-3-Hydroxyhexanoyl-[acyl-carrier protein]. (3R)-3-Hydroxyhexanoyl-[acyl-carrier protein] + NADP+ <=> 3-Oxohexanoyl-[acp] + NADPH + H+ (R04953, EC 1.1.1.100). Catalysed by 3-oxoacyl-[acyl-carrier protein] reductase: fabG.
(7) (3R)-3-Hydroxyhexanoyl-[acyl-carrier protein] <=> trans-Hex-2-enoyl-[acp]. (3R)-3-Hydroxyhexanoyl-[acyl-carrier protein] <=> trans-Hex-2-enoyl-[acp] + H2O (R04954, EC 4.2.1.59). Catalysed by 3-hydroxyacyl-[acyl-carrier-protein] dehydratase: fabZ.
(8) trans-Hex-2-enoyl-[acp] <=> Hexanoyl-[acp]. Hexanoyl-[acp] + NAD+ <=> trans-Hex-2-enoyl-[acp] + NADH + H+ (R04955, EC 1.3.1.9). Catalysed by enoyl-[acyl-carrier protein] reductase I: fabI; enoyl-[acyl-carrier protein] reductase II: H9L12_09530. Alternatively: Hexanoyl-[acp] + NADP+ <=> trans-Hex-2-enoyl-[acp] + NADPH + H+ (R04956, EC 1.3.1.10). Catalysed by enoyl-[acyl-carrier protein] reductase I: fabI.
(9) Hexanoyl-[acp] + Malonyl-[acyl-carrier protein] <=> 3-Oxooctanoyl-[acp]. Hexanoyl-[acp] + Malonyl-[acyl-carrier protein] <=> 3-Oxooctanoyl-[acp] + CO2 + Acyl-carrier protein (R04957, EC 2.3.1.179). Catalysed by 3-oxoacyl-[acyl-carrier-protein] synthase II: fabF.
(10) 3-Oxooctanoyl-[acp] <=> (3R)-3-Hydroxyoctanoyl-[acyl-carrier protein]. (3R)-3-Hydroxyoctanoyl-[acyl-carrier protein] + NADP+ <=> 3-Oxooctanoyl-[acp] + NADPH + H+ (R04536, EC 1.1.1.100). Catalysed by 3-oxoacyl-[acyl-carrier protein] reductase: fabG.
(11) (3R)-3-Hydroxyoctanoyl-[acyl-carrier protein] <=> trans-Oct-2-enoyl-[acp]. (3R)-3-Hydroxyoctanoyl-[acyl-carrier protein] <=> trans-Oct-2-enoyl-[acp] + H2O (R04537, EC 4.2.1.59). Catalysed by 3-hydroxyacyl-[acyl-carrier-protein] dehydratase: fabZ.
(12) trans-Oct-2-enoyl-[acp] <=> Octanoyl-[acp]. Octanoyl-[acp] + NAD+ <=> trans-Oct-2-enoyl-[acp] + NADH + H+ (R04958, EC 1.3.1.9). Catalysed by enoyl-[acyl-carrier protein] reductase I: fabI; enoyl-[acyl-carrier protein] reductase II: H9L12_09530. Alternatively: Octanoyl-[acp] + NADP+ <=> trans-Oct-2-enoyl-[acp] + NADPH + H+ (R04959, EC 1.3.1.10). Catalysed by enoyl-[acyl-carrier protein] reductase I: fabI.
(13) Octanoyl-[acp] + Malonyl-[acyl-carrier protein] <=> 3-Oxodecanoyl-[acp]. Octanoyl-[acp] + Malonyl-[acyl-carrier protein] <=> 3-Oxodecanoyl-[acp] + CO2 + Acyl-carrier protein (R04960, EC 2.3.1.179). Catalysed by 3-oxoacyl-[acyl-carrier-protein] synthase II: fabF.
(14) 3-Oxodecanoyl-[acp] <=> (3R)-3-Hydroxydecanoyl-[acyl-carrier protein]. (3R)-3-Hydroxydecanoyl-[acyl-carrier protein] + NADP+ <=> 3-Oxodecanoyl-[acp] + NADPH (R04534, EC 1.1.1.100). Catalysed by 3-oxoacyl-[acyl-carrier protein] reductase: fabG.
(15) (3R)-3-Hydroxydecanoyl-[acyl-carrier protein] <=> trans-Dec-2-enoyl-[acp]. (3R)-3-Hydroxydecanoyl-[acyl-carrier protein] <=> trans-Dec-2-enoyl-[acp] + H2O (R04535, EC 4.2.1.59). Catalysed by 3-hydroxyacyl-[acyl-carrier-protein] dehydratase: fabZ.
(16) trans-Dec-2-enoyl-[acp] <=> Decanoyl-[acp]. Decanoyl-[acp] + NAD+ <=> trans-Dec-2-enoyl-[acp] + NADH + H+ (R04961, EC 1.3.1.9). Catalysed by enoyl-[acyl-carrier protein] reductase I: fabI; enoyl-[acyl-carrier protein] reductase II: H9L12_09530. Alternatively: Decanoyl-[acp] + NADP+ <=> trans-Dec-2-enoyl-[acp] + NADPH + H+ (R04962, EC 1.3.1.10). Catalysed by enoyl-[acyl-carrier protein] reductase I: fabI.
(17) Decanoyl-[acp] + Malonyl-[acyl-carrier protein] <=> 3-Oxododecanoyl-[acp]. Decanoyl-[acp] + Malonyl-[acyl-carrier protein] <=> 3-Oxododecanoyl-[acp] + CO2 + Acyl-carrier protein (R04963, EC 2.3.1.179). Catalysed by 3-oxoacyl-[acyl-carrier-protein] synthase II: fabF.
(18) 3-Oxododecanoyl-[acp] <=> (3R)-3-Hydroxydodecanoyl-[acyl-carrier protein]. (3R)-3-Hydroxydodecanoyl-[acyl-carrier protein] + NADP+ <=> 3-Oxododecanoyl-[acp] + NADPH + H+ (R04964, EC 1.1.1.100). Catalysed by 3-oxoacyl-[acyl-carrier protein] reductase: fabG.
(19) (3R)-3-Hydroxydodecanoyl-[acyl-carrier protein] <=> trans-Dodec-2-enoyl-[acp]. (3R)-3-Hydroxydodecanoyl-[acyl-carrier protein] <=> trans-Dodec-2-enoyl-[acp] + H2O (R04965, EC 4.2.1.59). Catalysed by 3-hydroxyacyl-[acyl-carrier-protein] dehydratase: fabZ.
(20) trans-Dodec-2-enoyl-[acp] <=> Dodecanoyl-[acyl-carrier protein]. Dodecanoyl-[acyl-carrier protein] + NAD+ <=> trans-Dodec-2-enoyl-[acp] + NADH + H+ (R04724, EC 1.3.1.9). Catalysed by enoyl-[acyl-carrier protein] reductase I: fabI; enoyl-[acyl-carrier protein] reductase II: H9L12_09530. Alternatively: Dodecanoyl-[acyl-carrier protein] + NADP+ <=> trans-Dodec-2-enoyl-[acp] + NADPH + H+ (R04725, EC 1.3.1.10). Catalysed by enoyl-[acyl-carrier protein] reductase I: fabI.
(21) Dodecanoyl-[acyl-carrier protein] + Malonyl-[acyl-carrier protein] <=> 3-Oxotetradecanoyl-[acp]. Dodecanoyl-[acyl-carrier protein] + Malonyl-[acyl-carrier protein] <=> 3-Oxotetradecanoyl-[acp] + CO2 + Acyl-carrier protein (R04726, EC 2.3.1.179). Catalysed by 3-oxoacyl-[acyl-carrier-protein] synthase II: fabF.
(22) 3-Oxotetradecanoyl-[acp] <=> (3R)-3-Hydroxytetradecanoyl-[acyl-carrier protein]. (3R)-3-Hydroxytetradecanoyl-[acyl-carrier protein] + NADP+ <=> 3-Oxotetradecanoyl-[acp] + NADPH + H+ (R04566, EC 1.1.1.100). Catalysed by 3-oxoacyl-[acyl-carrier protein] reductase: fabG.
(23) (3R)-3-Hydroxytetradecanoyl-[acyl-carrier protein] <=> trans-Tetradec-2-enoyl-[acp]. (3R)-3-Hydroxytetradecanoyl-[acyl-carrier protein] <=> trans-Tetradec-2-enoyl-[acp] + H2O (R04568, EC 4.2.1.59). Catalysed by 3-hydroxyacyl-[acyl-carrier-protein] dehydratase: fabZ.
(24) trans-Tetradec-2-enoyl-[acp] <=> Tetradecanoyl-[acp]. Tetradecanoyl-[acp] + NAD+ <=> trans-Tetradec-2-enoyl-[acp] + NADH + H+ (R04966, EC 1.3.1.9). Catalysed by enoyl-[acyl-carrier protein] reductase I: fabI; enoyl-[acyl-carrier protein] reductase II: H9L12_09530. Alternatively: Tetradecanoyl-[acp] + NADP+ <=> trans-Tetradec-2-enoyl-[acp] + NADPH + H+ (R04967, EC 1.3.1.10). Catalysed by enoyl-[acyl-carrier protein] reductase I: fabI.
(25) Tetradecanoyl-[acp] + Malonyl-[acyl-carrier protein] <=> 3-Oxohexadecanoyl-[acp]. Tetradecanoyl-[acp] + Malonyl-[acyl-carrier protein] <=> 3-Oxohexadecanoyl-[acp] + CO2 + Acyl-carrier protein (R04968, EC 2.3.1.179). Catalysed by 3-oxoacyl-[acyl-carrier-protein] synthase II: fabF.
(26) 3-Oxohexadecanoyl-[acp] <=> (3R)-3-Hydroxypalmitoyl-[acyl-carrier protein]. (3R)-3-Hydroxypalmitoyl-[acyl-carrier protein] + NADP+ <=> 3-Oxohexadecanoyl-[acp] + NADPH + H+ (R04543, EC 1.1.1.100). Catalysed by 3-oxoacyl-[acyl-carrier protein] reductase: fabG.
(27) (3R)-3-Hydroxypalmitoyl-[acyl-carrier protein] <=> trans-Hexadec-2-enoyl-[acp]. (3R)-3-Hydroxypalmitoyl-[acyl-carrier protein] <=> trans-Hexadec-2-enoyl-[acp] + H2O (R04544, EC 4.2.1.59). Catalysed by 3-hydroxyacyl-[acyl-carrier-protein] dehydratase: fabZ.
(28) trans-Hexadec-2-enoyl-[acp] <=> Hexadecanoyl-[acp]. Hexadecanoyl-[acp] + NAD+ <=> trans-Hexadec-2-enoyl-[acp] + NADH + H+ (R04969, EC 1.3.1.9). Catalysed by enoyl-[acyl-carrier protein] reductase I: fabI; enoyl-[acyl-carrier protein] reductase II: H9L12_09530. Alternatively: Hexadecanoyl-[acp] + NADP+ <=> trans-Hexadec-2-enoyl-[acp] + NADPH + H+ (R04970, EC 1.3.1.10). Catalysed by enoyl-[acyl-carrier protein] reductase I: fabI.

beta-Oxidation (module M00087, complete in this genome):
(1) Palmitoyl-CoA <=> trans-Hexadec-2-enoyl-CoA. Palmitoyl-CoA + FAD <=> trans-Hexadec-2-enoyl-CoA + FADH2 (R01279, EC 1.3.8.7). Catalysed by acyl-CoA dehydrogenase: H9L12_00175, H9L12_03665.
(2) trans-Hexadec-2-enoyl-CoA <=> (S)-3-Hydroxyhexadecanoyl-CoA. (S)-3-Hydroxyhexadecanoyl-CoA <=> trans-Hexadec-2-enoyl-CoA + H2O (R04738, EC 4.2.1.17). Catalysed by enoyl-CoA hydratase: H9L12_02185.
(3) (S)-3-Hydroxyhexadecanoyl-CoA <=> 3-Oxopalmitoyl-CoA. (S)-3-Hydroxyhexadecanoyl-CoA + NAD+ <=> 3-Oxopalmitoyl-CoA + NADH + H+ (R04737, EC 1.1.1.35). Catalysed by 3-hydroxyacyl-CoA dehydrogenase: H9L12_08245.
(4) 3-Oxopalmitoyl-CoA <=> Tetradecanoyl-CoA + Acetyl-CoA. Tetradecanoyl-CoA + Acetyl-CoA <=> CoA + 3-Oxopalmitoyl-CoA (R03991, EC 2.3.1.16). Catalysed by acetyl-CoA acyltransferase: H9L12_03120, H9L12_08445.
(5) Tetradecanoyl-CoA <=> trans-Tetradec-2-enoyl-CoA. Tetradecanoyl-CoA + FAD <=> trans-Tetradec-2-enoyl-CoA + FADH2 (R03990, EC 1.3.8.7). Catalysed by acyl-CoA dehydrogenase: H9L12_00175, H9L12_03665.
(6) trans-Tetradec-2-enoyl-CoA <=> (S)-3-Hydroxytetradecanoyl-CoA. (S)-3-Hydroxytetradecanoyl-CoA <=> trans-Tetradec-2-enoyl-CoA + H2O (R04740, EC 4.2.1.17). Catalysed by enoyl-CoA hydratase: H9L12_02185.
(7) (S)-3-Hydroxytetradecanoyl-CoA <=> 3-Oxotetradecanoyl-CoA. (S)-3-Hydroxytetradecanoyl-CoA + NAD+ <=> 3-Oxotetradecanoyl-CoA + NADH (R04739, EC 1.1.1.35). Catalysed by 3-hydroxyacyl-CoA dehydrogenase: H9L12_08245.
(8) 3-Oxotetradecanoyl-CoA <=> Lauroyl-CoA + Acetyl-CoA. Lauroyl-CoA + Acetyl-CoA <=> CoA + 3-Oxotetradecanoyl-CoA (R03858, EC 2.3.1.16). Catalysed by acetyl-CoA acyltransferase: H9L12_03120, H9L12_08445.
(9) Lauroyl-CoA <=> 2-trans-Dodecenoyl-CoA. Lauroyl-CoA + FAD <=> 2-trans-Dodecenoyl-CoA + FADH2 (R03857, EC 1.3.8.7). Catalysed by acyl-CoA dehydrogenase: H9L12_00175, H9L12_03665.
(10) 2-trans-Dodecenoyl-CoA <=> (S)-3-Hydroxydodecanoyl-CoA. (S)-3-Hydroxydodecanoyl-CoA <=> 2-trans-Dodecenoyl-CoA + H2O (R04170, EC 4.2.1.17). Catalysed by enoyl-CoA hydratase: H9L12_02185.
(11) (S)-3-Hydroxydodecanoyl-CoA <=> 3-Oxododecanoyl-CoA. (S)-3-Hydroxydodecanoyl-CoA + NAD+ <=> 3-Oxododecanoyl-CoA + NADH + H+ (R04741, EC 1.1.1.35). Catalysed by 3-hydroxyacyl-CoA dehydrogenase: H9L12_08245.
(12) 3-Oxododecanoyl-CoA <=> Decanoyl-CoA + Acetyl-CoA. Decanoyl-CoA + Acetyl-CoA <=> CoA + 3-Oxododecanoyl-CoA (R04742, EC 2.3.1.16). Catalysed by acetyl-CoA acyltransferase: H9L12_03120, H9L12_08445.
(13) Decanoyl-CoA <=> trans-Dec-2-enoyl-CoA. Decanoyl-CoA + FAD <=> trans-Dec-2-enoyl-CoA + FADH2 (R04754, EC 1.3.8.7). Catalysed by acyl-CoA dehydrogenase: H9L12_00175, H9L12_03665.
(14) trans-Dec-2-enoyl-CoA <=> (S)-Hydroxydecanoyl-CoA. (S)-Hydroxydecanoyl-CoA <=> trans-Dec-2-enoyl-CoA + H2O (R04744, EC 4.2.1.17). Catalysed by enoyl-CoA hydratase: H9L12_02185.
(15) (S)-Hydroxydecanoyl-CoA <=> 3-Oxodecanoyl-CoA. (S)-Hydroxydecanoyl-CoA + NAD+ <=> 3-Oxodecanoyl-CoA + NADH + H+ (R04743, EC 1.1.1.35). Catalysed by 3-hydroxyacyl-CoA dehydrogenase: H9L12_08245.
(16) 3-Oxodecanoyl-CoA <=> Octanoyl-CoA + Acetyl-CoA. Octanoyl-CoA + Acetyl-CoA <=> CoA + 3-Oxodecanoyl-CoA (R03778, EC 2.3.1.16). Catalysed by acetyl-CoA acyltransferase: H9L12_03120, H9L12_08445.
(17) Octanoyl-CoA <=> trans-Oct-2-enoyl-CoA. Octanoyl-CoA + FAD <=> trans-Oct-2-enoyl-CoA + FADH2 (R03777, EC 1.3.8.7). Catalysed by acyl-CoA dehydrogenase: H9L12_00175, H9L12_03665.
(18) trans-Oct-2-enoyl-CoA <=> (S)-3-Hydroxyoctanoyl-CoA. (S)-3-Hydroxyoctanoyl-CoA <=> trans-Oct-2-enoyl-CoA + H2O (R04746, EC 4.2.1.17). Catalysed by enoyl-CoA hydratase: H9L12_02185.
(19) (S)-3-Hydroxyoctanoyl-CoA <=> 3-Oxooctanoyl-CoA. (S)-3-Hydroxyoctanoyl-CoA + NAD+ <=> 3-Oxooctanoyl-CoA + NADH + H+ (R04745, EC 1.1.1.35). Catalysed by 3-hydroxyacyl-CoA dehydrogenase: H9L12_08245.
(20) 3-Oxooctanoyl-CoA <=> Hexanoyl-CoA + Acetyl-CoA. Hexanoyl-CoA + Acetyl-CoA <=> CoA + 3-Oxooctanoyl-CoA (R04747, EC 2.3.1.16). Catalysed by acetyl-CoA acyltransferase: H9L12_03120, H9L12_08445.
(21) Hexanoyl-CoA <=> trans-Hex-2-enoyl-CoA. Hexanoyl-CoA + FAD <=> trans-Hex-2-enoyl-CoA + FADH2 (R04751, EC 1.3.8.7). Catalysed by acyl-CoA dehydrogenase: H9L12_00175, H9L12_03665.
(22) trans-Hex-2-enoyl-CoA <=> (S)-Hydroxyhexanoyl-CoA. (S)-Hydroxyhexanoyl-CoA <=> trans-Hex-2-enoyl-CoA + H2O (R04749, EC 4.2.1.17). Catalysed by enoyl-CoA hydratase: H9L12_02185.
(23) (S)-Hydroxyhexanoyl-CoA <=> 3-Oxohexanoyl-CoA. (S)-Hydroxyhexanoyl-CoA + NAD+ <=> 3-Oxohexanoyl-CoA + NADH + H+ (R04748, EC 1.1.1.35). Catalysed by 3-hydroxyacyl-CoA dehydrogenase: H9L12_08245.
(24) 3-Oxohexanoyl-CoA <=> Butanoyl-CoA + Acetyl-CoA. Acetyl-CoA + Butanoyl-CoA <=> CoA + 3-Oxohexanoyl-CoA (R01177, EC 2.3.1.16, 2.3.1.9). Catalysed by acetyl-CoA C-acetyltransferase: H9L12_03120, H9L12_07285, H9L12_08445.
(25) Butanoyl-CoA <=> Crotonoyl-CoA. Butanoyl-CoA + FAD <=> FADH2 + Crotonoyl-CoA (R01175, EC 1.3.8.7). Catalysed by acyl-CoA dehydrogenase: H9L12_00175, H9L12_03665.
(26) Crotonoyl-CoA <=> (S)-3-Hydroxybutanoyl-CoA. (S)-3-Hydroxybutanoyl-CoA <=> Crotonoyl-CoA + H2O (R03026, EC 4.2.1.17). Catalysed by enoyl-CoA hydratase: H9L12_02185.
(27) (S)-3-Hydroxybutanoyl-CoA <=> Acetoacetyl-CoA. (S)-3-Hydroxybutanoyl-CoA + NAD+ <=> Acetoacetyl-CoA + NADH + H+ (R01975, EC 1.1.1.35). Catalysed by 3-hydroxyacyl-CoA dehydrogenase: H9L12_08245.
(28) Acetoacetyl-CoA <=> Acetyl-CoA. 2 Acetyl-CoA <=> CoA + Acetoacetyl-CoA (R00238, EC 2.3.1.16, 2.3.1.9). Catalysed by acetyl-CoA C-acetyltransferase: H9L12_03120, H9L12_07285, H9L12_08445.

Deoxyribonucleotide biosynthesis, ADP/GDP/CDP/UDP => dATP/dGTP/dCTP/dUTP (module M00053, complete in this genome):
(1) ADP <=> dADP. dADP + Thioredoxin disulfide + H2O <=> Thioredoxin + ADP (R02017, EC 1.17.4.1). Catalysed by ribonucleoside-diphosphate reductase alpha chain: H9L12_10280; ribonucleoside-diphosphate reductase beta chain: H9L12_09890.
(2) dADP <=> dATP. ATP + dADP <=> ADP + dATP (R01137, EC 2.7.4.6). Catalysed by nucleoside-diphosphate kinase: ndk (H9L12_05510).
(3) New starting compound: GDP <=> dGDP. dGDP + Thioredoxin disulfide + H2O <=> GDP + Thioredoxin (R02019, EC 1.17.4.1). Catalysed by ribonucleoside-diphosphate reductase alpha chain: H9L12_10280; ribonucleoside-diphosphate reductase beta chain: H9L12_09890.
(4) dGDP <=> dGTP. ATP + dGDP <=> ADP + dGTP (R01857, EC 2.7.4.6). Catalysed by nucleoside-diphosphate kinase: ndk.
(5) New starting compound: CDP <=> dCDP. dCDP + Thioredoxin disulfide + H2O <=> Thioredoxin + CDP (R02024, EC 1.17.4.1). Catalysed by ribonucleoside-diphosphate reductase alpha chain: H9L12_10280; ribonucleoside-diphosphate reductase beta chain: H9L12_09890.
(6) dCDP <=> dCTP. ATP + dCDP <=> ADP + dCTP (R02326, EC 2.7.4.6). Catalysed by nucleoside-diphosphate kinase: ndk.
(7) New starting compound: UDP <=> dUDP. dUDP + Thioredoxin disulfide + H2O <=> Thioredoxin + UDP (R02018, EC 1.17.4.1). Catalysed by ribonucleoside-diphosphate reductase alpha chain: H9L12_10280; ribonucleoside-diphosphate reductase beta chain: H9L12_09890.
(8) dUDP <=> dUTP. ATP + dUDP <=> ADP + dUTP (R02331, EC 2.7.4.6). Catalysed by nucleoside-diphosphate kinase: ndk.

Shikimate pathway, phosphoenolpyruvate + erythrose-4P => chorismate (module M00022, complete in this genome):
(1) Phosphoenolpyruvate + D-Erythrose 4-phosphate <=> 2-Dehydro-3-deoxy-D-arabino-heptonate 7-phosphate. Phosphoenolpyruvate + D-Erythrose 4-phosphate + H2O <=> 2-Dehydro-3-deoxy-D-arabino-heptonate 7-phosphate + Orthophosphate (R01826, EC 2.5.1.54). Catalysed by 3-deoxy-7-phosphoheptulonate synthase: H9L12_10700; 3-deoxy-7-phosphoheptulonate synthase: aroF (H9L12_12320).
(2) 2-Dehydro-3-deoxy-D-arabino-heptonate 7-phosphate <=> 3-Dehydroquinate. 2-Dehydro-3-deoxy-D-arabino-heptonate 7-phosphate <=> 3-Dehydroquinate + Orthophosphate (R03083, EC 4.2.3.4). Catalysed by 3-dehydroquinate synthase: aroB (H9L12_02540).
(3) 3-Dehydroquinate <=> 3-Dehydroshikimate. 3-Dehydroquinate <=> 3-Dehydroshikimate + H2O (R03084, EC 4.2.1.10). Catalysed by 3-dehydroquinate dehydratase II: H9L12_07905.
(4) 3-Dehydroshikimate <=> Shikimate. Shikimate + NADP+ <=> 3-Dehydroshikimate + NADPH + H+ (R02413, EC 1.1.1.25). Catalysed by shikimate dehydrogenase: H9L12_11680.
(5) Shikimate <=> Shikimate 3-phosphate. ATP + Shikimate <=> ADP + Shikimate 3-phosphate (R02412, EC 2.7.1.71). Catalysed by shikimate kinase: H9L12_02545.
(6) Shikimate 3-phosphate <=> 5-O-(1-Carboxyvinyl)-3-phosphoshikimate. Phosphoenolpyruvate + Shikimate 3-phosphate <=> Orthophosphate + 5-O-(1-Carboxyvinyl)-3-phosphoshikimate (R03460, EC 2.5.1.19). Catalysed by 3-phosphoshikimate 1-carboxyvinyltransferase: aroA (H9L12_10705).
(7) 5-O-(1-Carboxyvinyl)-3-phosphoshikimate <=> Chorismate. 5-O-(1-Carboxyvinyl)-3-phosphoshikimate <=> Chorismate + Orthophosphate (R01714, EC 4.2.3.5). Catalysed by chorismate synthase: H9L12_12870.

Tryptophan biosynthesis, chorismate => tryptophan (module M00023, complete in this genome):
(1) Chorismate <=> Anthranilate. Chorismate + Ammonia <=> Anthranilate + Pyruvate + H2O (R00985, EC 4.1.3.27). Catalysed by anthranilate synthase component I: H9L12_12315; anthranilate synthase component II: H9L12_05725, H9L12_12310. Alternatively: Chorismate + L-Glutamine <=> Anthranilate + Pyruvate + L-Glutamate (R00986, EC 4.1.3.27). Catalysed by anthranilate synthase component I: H9L12_12315; anthranilate synthase component II: H9L12_05725, H9L12_12310.
(2) Anthranilate <=> N-(5-Phospho-D-ribosyl)anthranilate. N-(5-Phospho-D-ribosyl)anthranilate + Diphosphate <=> Anthranilate + 5-Phospho-alpha-D-ribose 1-diphosphate (R01073, EC 2.4.2.18). Catalysed by anthranilate phosphoribosyltransferase: trpD (H9L12_12755).
(3) N-(5-Phospho-D-ribosyl)anthranilate <=> 1-(2-Carboxyphenylamino)-1-deoxy-D-ribulose 5-phosphate (R03509, EC 5.3.1.24). Catalysed by indole-3-glycerol phosphate synthase / phosphoribosylanthranilate isomerase: trpCF (H9L12_12760).
(4) 1-(2-Carboxyphenylamino)-1-deoxy-D-ribulose 5-phosphate <=> Indoleglycerol phosphate. 1-(2-Carboxyphenylamino)-1-deoxy-D-ribulose 5-phosphate <=> Indoleglycerol phosphate + CO2 + H2O (R03508, EC 4.1.1.48). Catalysed by indole-3-glycerol phosphate synthase / phosphoribosylanthranilate isomerase: trpCF.
(5) Indoleglycerol phosphate <=> L-Tryptophan. L-Serine + Indoleglycerol phosphate <=> L-Tryptophan + D-Glyceraldehyde 3-phosphate + H2O (R02722, EC 4.2.1.20). Catalysed by tryptophan synthase alpha chain: trpA (H9L12_12770); tryptophan synthase beta chain: trpB (H9L12_12765).

Lycopene biosynthesis, geranylgeranyl-PP => lycopene (module M00097, complete in this genome):
(1) Geranylgeranyl diphosphate <=> Prephytoene diphosphate. 2 Geranylgeranyl diphosphate <=> Diphosphate + Prephytoene diphosphate (R02065, EC 2.5.1.32). Catalysed by 15-cis-phytoene synthase: H9L12_01840.
(2) Prephytoene diphosphate <=> 15-cis-Phytoene. Prephytoene diphosphate <=> Diphosphate + 15-cis-Phytoene (R04218, EC 2.5.1.32). Catalysed by 15-cis-phytoene synthase: H9L12_01840.
(3) 15-cis-Phytoene <=> 15,9'-dicis-Phytofluene. Reaction R09653. No gene is listed for this step.
(4) 15,9'-dicis-Phytofluene <=> 9,15,9'-tricis-zeta-Carotene. Reaction R09654. No gene is listed for this step.
(5) 9,15,9'-tricis-zeta-Carotene <=> 9,9'-dicis-zeta-Carotene. Reaction R09655. No gene is listed for this step.
(6) 9,9'-dicis-zeta-Carotene <=> 7,9,9'-tricis-Neurosporene. Reaction R09656. No gene is listed for this step.
(7) 7,9,9'-tricis-Neurosporene <=> 7,9,7',9'-tetracis-Lycopene. Reaction R09658. No gene is listed for this step.
(8) 7,9,7',9'-tetracis-Lycopene <=> Lycopene. Reaction R07512. No gene is listed for this step.
(9) From the product of step 2: 15-cis-Phytoene <=> all-trans-Phytofluene. 15-cis-Phytoene + Acceptor <=> all-trans-Phytofluene + Reduced acceptor (R09692, EC 1.3.99.28, 1.3.99.29, 1.3.99.31). Catalysed by phytoene desaturase: H9L12_01845.
(10) all-trans-Phytofluene <=> all-trans-zeta-Carotene. all-trans-Phytofluene + Acceptor <=> all-trans-zeta-Carotene + Reduced acceptor (R04787, EC 1.3.99.28, 1.3.99.29, 1.3.99.31). Catalysed by phytoene desaturase: H9L12_01845.
(11) all-trans-zeta-Carotene <=> all-trans-Neurosporene. all-trans-zeta-Carotene + Reduced acceptor + Oxygen <=> all-trans-Neurosporene + 2 H2O + Acceptor (R04798, EC 1.3.99.26, 1.3.99.28, 1.3.99.31). Catalysed by phytoene desaturase: H9L12_01845.
(12) all-trans-Neurosporene <=> Lycopene. all-trans-Neurosporene + Reduced acceptor + Oxygen <=> Lycopene + Acceptor + 2 H2O (R04800, EC 1.3.99.26, 1.3.99.31). Catalysed by phytoene desaturase: H9L12_01845.

Ornithine biosynthesis, glutamate => ornithine (module M00028, complete in this genome):
(1) L-Glutamate <=> N-Acetyl-L-glutamate. Acetyl-CoA + L-Glutamate <=> CoA + N-Acetyl-L-glutamate (R00259, EC 2.3.1.1). Catalysed by glutamate N-acetyltransferase / amino-acid N-acetyltransferase: argJ (H9L12_12560).
(2) N-Acetyl-L-glutamate <=> N-Acetyl-L-glutamate 5-phosphate. ATP + N-Acetyl-L-glutamate <=> ADP + N-Acetyl-L-glutamate 5-phosphate (R02649, EC 2.7.2.8). Catalysed by acetylglutamate kinase: argB (H9L12_12555).
(3) N-Acetyl-L-glutamate 5-phosphate <=> N-Acetyl-L-glutamate 5-semialdehyde. N-Acetyl-L-glutamate 5-semialdehyde + Orthophosphate + NADP+ <=> N-Acetyl-L-glutamate 5-phosphate + NADPH + H+ (R03443, EC 1.2.1.38). Catalysed by N-acetyl-gamma-glutamyl-phosphate reductase: argC (H9L12_12565).
(4) N-Acetyl-L-glutamate 5-semialdehyde <=> N-Acetylornithine. N-Acetylornithine + 2-Oxoglutarate <=> N-Acetyl-L-glutamate 5-semialdehyde + L-Glutamate (R02283, EC 2.6.1.11). Catalysed by acetylornithine/N-succinyldiaminopimelate aminotransferase: H9L12_06575.
(5) N-Acetylornithine <=> L-Ornithine. N-Acetylornithine + L-Glutamate <=> L-Ornithine + N-Acetyl-L-glutamate (R02282, EC 2.3.1.35). Catalysed by glutamate N-acetyltransferase / amino-acid N-acetyltransferase: argJ.

Guanine ribonucleotide biosynthesis, IMP => GDP,GTP (module M00050, complete in this genome):
(1) IMP <=> Xanthosine 5'-phosphate. IMP + NAD+ + H2O <=> Xanthosine 5'-phosphate + NADH + H+ (R01130, EC 1.1.1.205). Catalysed by IMP dehydrogenase: guaB (H9L12_05560).
(2) Xanthosine 5'-phosphate <=> GMP. ATP + Xanthosine 5'-phosphate + Ammonia <=> AMP + Diphosphate + GMP (R01230, EC 6.3.5.2). Catalysed by GMP synthase (glutamine-hydrolysing): guaA (H9L12_09095). Alternatively: ATP + Xanthosine 5'-phosphate + L-Glutamine + H2O <=> AMP + Diphosphate + GMP + L-Glutamate (R01231, EC 6.3.5.2). Catalysed by GMP synthase (glutamine-hydrolysing): guaA.
(3) GMP <=> GDP. ATP + GMP <=> ADP + GDP (R00332, EC 2.7.4.8). Catalysed by guanylate kinase: gmk (H9L12_00525).
(4) GDP <=> GTP. ATP + GDP <=> ADP + GTP (R00330, EC 2.7.4.6). Catalysed by nucleoside-diphosphate kinase: ndk.

Pyrimidine ribonucleotide biosynthesis, UMP => UDP/UTP,CDP/CTP (module M00052, complete in this genome):
(1) UMP <=> UDP. ATP + UMP <=> ADP + UDP (R00158, EC 2.7.4.22). Catalysed by uridylate kinase: H9L12_05145.
(2) UDP <=> UTP. ATP + UDP <=> ADP + UTP (R00156, EC 2.7.4.6). Catalysed by nucleoside-diphosphate kinase: ndk.
(3) UTP <=> CTP. ATP + UTP + Ammonia <=> ADP + Orthophosphate + CTP (R00571, EC 6.3.4.2). Catalysed by CTP synthase: H9L12_05705. Alternatively: ATP + UTP + L-Glutamine + H2O <=> ADP + Orthophosphate + CTP + L-Glutamate (R00573, EC 6.3.4.2). Catalysed by CTP synthase: H9L12_05705.
(4) CTP <=> CDP. ATP + CDP <=> ADP + CTP (R00570, EC 2.7.4.6). Catalysed by nucleoside-diphosphate kinase: ndk.

Tyrosine degradation, tyrosine => homogentisate (module M00044, complete in this genome):
(1) L-Tyrosine <=> 3-(4-Hydroxyphenyl)pyruvate. L-Tyrosine + 2-Oxoglutarate <=> 3-(4-Hydroxyphenyl)pyruvate + L-Glutamate (R00734, EC 2.6.1.57). Catalysed by aromatic-amino-acid transaminase: H9L12_06970.
(2) 3-(4-Hydroxyphenyl)pyruvate <=> Homogentisate. 3-(4-Hydroxyphenyl)pyruvate + Oxygen <=> Homogentisate + CO2 (R02521, EC 1.13.11.27). Catalysed by 4-hydroxyphenylpyruvate dioxygenase: hppD (H9L12_01520).
(3) Homogentisate <=> 4-Maleylacetoacetate. Homogentisate + Oxygen <=> 4-Maleylacetoacetate (R02519, EC 1.13.11.5). Catalysed by homogentisate 1,2-dioxygenase: H9L12_01515.
(4) 4-Maleylacetoacetate <=> 4-Fumarylacetoacetate (R03181, EC 5.2.1.2). Catalysed by maleylacetoacetate isomerase: maiA (H9L12_10400).
(5) 4-Fumarylacetoacetate <=> Acetoacetate + Fumarate. Acetoacetate + Fumarate <=> 4-Fumarylacetoacetate + H2O (R01364, EC 3.7.1.2). Catalysed by fumarylacetoacetase: fahA (H9L12_01510).

Pentose phosphate pathway, non-oxidative phase, fructose-6P => ribose-5P (module M00007, complete in this genome):
(1) D-Fructose 6-phosphate + D-Glyceraldehyde 3-phosphate <=> D-Erythrose 4-phosphate + D-Xylulose 5-phosphate (R01067, EC 2.2.1.1). Catalysed by transketolase: tkt (H9L12_05965).
(2) D-Erythrose 4-phosphate + D-Fructose 6-phosphate <=> Sedoheptulose 7-phosphate + D-Glyceraldehyde 3-phosphate. Sedoheptulose 7-phosphate + D-Glyceraldehyde 3-phosphate <=> D-Erythrose 4-phosphate + D-Fructose 6-phosphate (R08575, EC 2.2.1.2). Catalysed by transaldolase: fsa (H9L12_06765).
(3) Sedoheptulose 7-phosphate + D-Glyceraldehyde 3-phosphate <=> D-Ribose 5-phosphate + D-Xylulose 5-phosphate (R01641, EC 2.2.1.1). Catalysed by transketolase: tkt.
(4) D-Xylulose 5-phosphate <=> D-Ribulose 5-phosphate. D-Ribulose 5-phosphate <=> D-Xylulose 5-phosphate (R01529, EC 5.1.3.1). Catalysed by ribulose-phosphate 3-epimerase: H9L12_11485.
(5) D-Ribulose 5-phosphate <=> D-Ribose 5-phosphate. D-Ribose 5-phosphate <=> D-Ribulose 5-phosphate (R01056, EC 5.3.1.6). Catalysed by ribose 5-phosphate isomerase B: rpiB (H9L12_06200).

Coenzyme A biosynthesis, pantothenate => CoA (module M00120, complete in this genome):
(1) Pantothenate <=> D-4'-Phosphopantothenate. ATP + Pantothenate <=> ADP + D-4'-Phosphopantothenate (R03018, EC 2.7.1.33). Catalysed by type III pantothenate kinase: H9L12_05800.
(2) D-4'-Phosphopantothenate <=> (R)-4'-Phosphopantothenoyl-L-cysteine. CTP + D-4'-Phosphopantothenate + L-Cysteine <=> CMP + Diphosphate + (R)-4'-Phosphopantothenoyl-L-cysteine (R04231, EC 6.3.2.5). Catalysed by phosphopantothenoylcysteine decarboxylase / phosphopantothenate---cysteine ligase: coaBC (H9L12_06155).
(3) (R)-4'-Phosphopantothenoyl-L-cysteine <=> Pantetheine 4'-phosphate. (R)-4'-Phosphopantothenoyl-L-cysteine <=> Pantetheine 4'-phosphate + CO2 (R03269, EC 4.1.1.36). Catalysed by phosphopantothenoylcysteine decarboxylase / phosphopantothenate---cysteine ligase: coaBC.
(4) Pantetheine 4'-phosphate <=> Dephospho-CoA. ATP + Pantetheine 4'-phosphate <=> Diphosphate + Dephospho-CoA (R03035, EC 2.7.7.3). Catalysed by pantetheine-phosphate adenylyltransferase: coaD (H9L12_02770).
(5) Dephospho-CoA <=> CoA. ATP + Dephospho-CoA <=> ADP + CoA (R00130, EC 2.7.1.24). Catalysed by dephospho-CoA kinase: H9L12_11685.

Adenine ribonucleotide biosynthesis, IMP => ADP,ATP (module M00049, complete in this genome):
(1) IMP <=> N6-(1,2-Dicarboxyethyl)-AMP. GTP + IMP + L-Aspartate <=> GDP + Orthophosphate + N6-(1,2-Dicarboxyethyl)-AMP (R01135, EC 6.3.4.4). Catalysed by adenylosuccinate synthase: H9L12_00645.
(2) N6-(1,2-Dicarboxyethyl)-AMP <=> AMP. N6-(1,2-Dicarboxyethyl)-AMP <=> Fumarate + AMP (R01083, EC 4.3.2.2). Catalysed by adenylosuccinate lyase: H9L12_07090.
(3) AMP <=> ADP. ATP + AMP <=> 2 ADP (R00127, EC 2.7.4.3). Catalysed by adenylate kinase: H9L12_08465.
(4) ADP <=> ATP. ATP + NDP <=> ADP + Nucleoside triphosphate (R00331, EC 2.7.4.6). Catalysed by nucleoside-diphosphate kinase: ndk.

Histidine degradation, histidine => N-formiminoglutamate => glutamate (module M00045, complete in this genome):
(1) L-Histidine <=> Urocanate. L-Histidine <=> Urocanate + Ammonia (R01168, EC 4.3.1.3). Catalysed by histidine ammonia-lyase: hutH (H9L12_12400).
(2) Urocanate <=> 4-Imidazolone-5-propanoate. 4-Imidazolone-5-propanoate <=> Urocanate + H2O (R02914, EC 4.2.1.49). Catalysed by urocanate hydratase: H9L12_12380.
(3) 4-Imidazolone-5-propanoate <=> N-Formimino-L-glutamate. 4-Imidazolone-5-propanoate + H2O <=> N-Formimino-L-glutamate (R02288, EC 3.5.2.7). Catalysed by imidazolonepropionase: H9L12_12365.
(4) N-Formimino-L-glutamate <=> N-Formyl-L-glutamate. Reaction R02286. No gene is listed for this step.
(5) N-Formyl-L-glutamate <=> L-Glutamate. Reaction R00525. No gene is listed for this step.
* Alternative to steps 4-5: N-Formimino-L-glutamate <=> L-Glutamate. N-Formimino-L-glutamate + H2O <=> L-Glutamate + Formamide (R02285, EC 3.5.3.8). Catalysed by formiminoglutamase: H9L12_12360.
